S78_minglc_871_04-11-2021 (andreas-wagner-uzh/community-assembly-2022): Aminobenzoate degradation
Organism: an organism or community that the file does not name
4 reactions.
The model file names no subsystems; reactions are grouped by the subsystem or pathway that their identifiers have in BiGG, VMH, KEGG or MetaCyc, so a group may be only a fragment of its pathway.

- fmn + (S)-Mandelate => fmnh2 + Benzoylformate in the cytosol. rxn07479, no gene assigned.
- NADH + O2 + H+ + 4abz => H2O + NAD + CO2 + p-Aminophenol in the cytosol. 4-aminobenzoate,NADH:oxygen oxidoreductase (1-hydroxylating,, no gene assigned.
- NADPH + O2 + H+ + 4abz => H2O + NADP + CO2 + p-Aminophenol in the cytosol. 4-aminobenzoate,NADPH:oxygen oxidoreductase (1-hydroxylating,, no gene assigned.
- ATP + CoA + anth => PPi + AMP + Anthranilyl-CoA in the cytosol. Anthranilate:CoA ligase (AMP-forming), no gene assigned.